Ralstonia solanacearum (kerima01/FluxAnalysis_Ralstonia): Leucine biosynthesis
Organism: Ralstonia solanacearum
10 reactions and 21 genes.

1. ketol acid reductoisomerase 2 3 dihydroxy 3 methylbutanoate, EC 1.1.1.383, 1.1.1.86
   NADP+ + R 2 3 Dihydroxy 3 methylbutanoate <=> proton H + S 2 Acetolactate + Nicotinamide adenine dinucleotide phosphate reduced  (cytoplasm)
   Genes: RSc2075

2. 3 isopropylmalate dehydrogenase reversible
   NAD+ + 3 Carboxy 2 hydroxy 4 methylpentanoate <=> proton H + Nicotinamide adenine dinucleotide reduced + 3 Carboxy 4 methyl 2 oxopentanoate  (cytoplasm)
   Genes: RSc1988 or RSp0329

3. 2 Oxo 4 methyl 3 carboxypentanoate decarboxylation, EC 1.1.1.85
   proton H + 3 Carboxy 4 methyl 2 oxopentanoate => 4 Methyl 2 oxopentanoate + CO2  (cytoplasm)
   Genes: none (spontaneous)

4. leucine_transaminase, EC 2.6.1.42, 2.6.1.6, 2.6.1.67
   4 Methyl 2 oxopentanoate + L_Glutamate <=> 2_Oxoglutarate + L_Leucine  (cytoplasm)
   Genes: RSc0567 or RSp1327 or RSp1358

5. Leucyl tRNA synthetase, EC 6.1.1.4
   L_Leucine + tRNA Leu + ATP => Diphosphate + L Leucyl tRNA Leu + AMP  (cytoplasm)
   Genes: (RS03938 and RSc2744 and RS02877 and RS04001 and RS02662 and RS03461) or (RS03938 and RSc2744 and RS03726 and RS04001 and RS02662 and RS03461)

6. 2 aceto 2 hydroxybutanoate synthase, EC 2.2.1.6
   proton H + Pyruvate + 2_Oxobutanoate => S 2 Aceto 2 hydroxybutanoate + CO2  (cytoplasm)
   Genes: RSc1353 or (RSc2076 and RSc2077)

7. dihydroxy acid dehydratase 2 3 dihydroxy 3 methylbutanoate, EC 4.2.1.9
   R 2 3 Dihydroxy 3 methylbutanoate => H2O + 3 Methyl 2 oxobutanoate  (cytoplasm)
   Genes: RSc2412

8. 2 isopropylmalate synthase, EC 2.3.3.13
   H2O + Acetyl_CoA + 3 Methyl 2 oxobutanoate => proton H + Coenzyme_A + 3 Carboxy 3 hydroxy 4 methylpentanoate  (cytoplasm)
   Genes: RSc2072 or RSp0322

9. 2 isopropylmalate hydratase, EC 4.2.1.33
   H2O + 2_Isopropylmaleate <=> 3 Carboxy 3 hydroxy 4 methylpentanoate  (cytoplasm)
   Genes: RSc1990 and RSc1989

10. 3 isopropylmalate dehydratase, EC 4.2.1.33
   3 Carboxy 2 hydroxy 4 methylpentanoate <=> H2O + 2_Isopropylmaleate  (cytoplasm)
   Genes: RSc1990 and RSc1989

Genes: RSc2072, RSp0322, RSc2075, RSc1988, RSp0329, RSc2412, RSc1353, RSc2076, RSc2077, RSc0567, RSp1327, RSp1358, RS03938, RSc2744, RS02877, RS04001, RS02662, RS03461, RS03726, RSc1990, RSc1989